One subsystem of metaCycRxns (SysBioChalmers/RAVEN), a genome-scale metabolic model of an organism or community that the file does not name: 4 reactions.

1. RXN-17523, EC 1.14.15.20
   3 O2 + Heme + 8 H+ + 6 Reduced-ferredoxins => Biliverdin + CO + Fe2+ + 6 Oxidized-ferredoxins + 3 H2O

2. 15,16-dihydrobiliverdin:ferredoxin oxidoreductase, EC 1.3.7.2
   Biliverdin + 2 H+ + 2 Reduced-ferredoxins => 15,16-Dihydrobiliverdin + 2 Oxidized-ferredoxins

3. (3Z)-phycoerythrobilin:ferredoxin oxidoreductase, EC 1.3.7.3
   15,16-Dihydrobiliverdin + 2 H+ + 2 Reduced-ferredoxins => (3Z)-Phycoerythrobilin + 2 Oxidized-ferredoxins

4. RXN-15985
   (3Z)-Phycoerythrobilin => (2R,3E)-phycoerythrobilin

Subsystem: phycoerythrobilin biosynthesis I